One subsystem of SRR9205993.asm1 (Gibbons-Lab/2021_microbiome_course_data), a genome-scale metabolic model of an organism or community that the file does not name: 4 reactions and 3 genes.
The model file names no subsystems; reactions are grouped by the subsystem or pathway that their identifiers have in BiGG, VMH, KEGG or MetaCyc, so a group may be only a fragment of its pathway.

reaction | equation | compartment | EC | gene rule | PMID
Anthranilate synthase 2 | Chorismate + Ammonium => Anthranilate + H2O + H+ + Pyruvate | cytosol | 4.1.3.27 | k141_37_196 or k141_43_219 or (k141_37_196 and k141_43_219) | -
L-Arogenate hydro-lyase | L-Arogenate => CO2 + H2O + L-Phenylalanine | cytosol | 4.2.1.51, 4.2.1.91 | k141_23_40 | -
Quinate dehydrogenase  NADP | NADP+ + Quinate <=> 3-Dehydroquinate + H+ + NADPH | cytosol | - | - | -
SKDH_1 | 3-Dehydroshikimate + H+ + NADH => NAD+ + Shikimate | cytosol | - | - | -

Subsystem: Phenylalanine, tyrosine and tryptophan biosynthesis